Gut microbiome atlas model msp_0194: genome-scale metabolic model of [Clostridium] sp. 42 12 & CAG:75 (metagenomic species pangenome msp_0194)
An automatically built model of a metagenomic species pangenome from the Human Gut Microbiome Atlas. It has no gene rules.

The model has 1784 reactions, 1697 metabolites and 0 genes. Metabolites by compartment: cytosol 1540, boundary 156, extracellularC 1.
The model file names no subsystems; reactions are grouped by the subsystem or pathway that their identifiers have in BiGG, VMH, KEGG or MetaCyc, so a group may be only a fragment of its pathway.

Subsystems (reactions, genes):
- Reactions with no subsystem: 543, 0
- Transport: 167, 0
- Exchange and demand reactions: 146, 0
- Purine metabolism: 75, 0
- Pyrimidine metabolism: 51, 0
- Fatty acid biosynthesis: 36, 0
- Cysteine and methionine metabolism: 32, 0
- Porphyrin and chlorophyll metabolism: 24, 0
- Arginine and proline metabolism: 22, 0
- Galactose metabolism: 22, 0
- Glycolysis / Gluconeogenesis: 20, 0
- Starch and sucrose metabolism: 19, 0
- Alanine, aspartate and glutamate metabolism: 19, 0
- Glycine, serine and threonine metabolism: 19, 0
- Nicotinate and nicotinamide metabolism: 18, 0
- Phenylalanine, tyrosine and tryptophan biosynthesis: 18, 0
- Aminoacyl-tRNA biosynthesis: 17, 0
- Pentose and glucuronate interconversions: 16, 0
- Fructose and mannose metabolism: 16, 0
- One carbon pool by folate: 16, 0
- Terpenoid backbone biosynthesis: 16, 0
- Glycerophospholipid metabolism: 15, 0
- Pantothenate and CoA biosynthesis: 14, 0
- Amino sugar and nucleotide sugar metabolism: 14, 0
- Ubiquinone and other terpenoid-quinone biosynthesis: 14, 0
- Pentose phosphate pathway: 14, 0
- Propanoate metabolism: 13, 0
- Valine, leucine and isoleucine biosynthesis: 13, 0
- Folate biosynthesis: 12, 0
- Lysine biosynthesis: 12, 0
- Glycerolipid metabolism: 12, 0
- Fatty acid elongation: 12, 0
- Glyoxylate and dicarboxylate metabolism: 11, 0
- Valine, leucine and isoleucine degradation: 11, 0
- Histidine metabolism: 11, 0
- Drug metabolism - other enzymes: 11, 0
- Riboflavin metabolism: 10, 0
- Pyruvate metabolism: 10, 0
- Citrate cycle (TCA cycle): 10, 0
- Thiamine metabolism: 10, 0
- Butanoate metabolism: 9, 0
- Benzoate degradation: 9, 0
- Fatty Acid Degradation: 8, 0
- beta-Alanine metabolism: 8, 0
- Phenylalanine metabolism: 8, 0
- Peptidoglycan biosynthesis: 8, 0
- Nitrogen metabolism: 7, 0
- Vitamin B6 metabolism: 7, 0
- Streptomycin biosynthesis: 7, 0
- Sphingolipid metabolism: 6, 0
- Lipopolysaccharide biosynthesis: 6, 0
- Selenocompound metabolism: 6, 0
- alpha-Linolenic acid metabolism: 6, 0
- Methane metabolism: 5, 0
- Cyanoamino acid metabolism: 5, 0
- Phosphonate and phosphinate metabolism: 4, 0
- Polyketide sugar unit biosynthesis: 4, 0
- Primary bile acid biosynthesis: 4, 0
- Taurine and hypotaurine metabolism: 3, 0
- D-Glutamine and D-glutamate metabolism: 3, 0
- Glutathione metabolism: 3, 0
- Lysine degradation: 3, 0
- Sulfur metabolism: 3, 0
- Carbon fixation in photosynthetic organisms: 3, 0
- Inositol phosphate metabolism: 3, 0
- Aminobenzoate degradation: 3, 0
- Tryptophan metabolism: 3, 0
- Limonene and pinene degradation: 3, 0
- Biosynthesis of ansamycins: 3, 0
- Chloroalkane and chloroalkene degradation: 3, 0
- Biosynthesis of unsaturated fatty acids: 3, 0
- Nitrotoluene degradation: 3, 0
- D-Alanine metabolism: 2, 0
- Synthesis and degradation of ketone bodies: 2, 0
- Biotin metabolism: 2, 0
- Toluene degradation: 2, 0
- Tyrosine metabolism: 2, 0
- Caprolactam degradation: 2, 0
- Phenylpropanoid biosynthesis: 2, 0
- Chlorocyclohexane and chlorobenzene degradation: 2, 0
- Styrene degradation: 2, 0
- L-idonate degradation: 2, 0
- Butirosin and neomycin biosynthesis: 2, 0
- Biosynthesis of vancomycin group antibiotics: 2, 0
- Biosynthesis of type II polyketide products: 2, 0
- Naphthalene degradation: 2, 0
- glycine betaine biosynthesis IV (from glycine): 2, 0
- Ascorbate and aldarate metabolism: 2, 0
- Geraniol degradation: 2, 0
- (aminomethyl)phosphonate degradation: 1, 0
- pyruvate fermentation to acetate and lactate I: 1, 0
- superoxide radicals degradation: 1, 0
- superpathway of chorismate metabolism: 1, 0
- S-methyl-5-thio-alpha-D-ribose 1-phosphate degradation II: 1, 0
- sorbitol biosynthesis II: 1, 0
- glycerol degradation V: 1, 0
- succinoglycan biosynthesis: 1, 0
- D-arabinose degradation II: 1, 0
- sedoheptulose bisphosphate bypass: 1, 0
- L-lysine biosynthesis I: 1, 0
- C5-Branched dibasic acid metabolism: 1, 0
- glycocholate metabolism (bacteria): 1, 0
- Tropane, piperidine and pyridine alkaloid biosynthesis: 1, 0
- methylglyoxal degradation VI: 1, 0
- superpathway of seleno-compound metabolism: 1, 0
- catechol degradation to beta-ketoadipate: 1, 0
- oleate beta-oxidation (isomerase-dependent, yeast): 1, 0
- D-Arginine and D-ornithine metabolism: 1, 0
- enterobacterial common antigen biosynthesis: 1, 0
- lactose degradation II: 1, 0
- galactitol degradation: 1, 0
- Polycyclic aromatic hydrocarbon degradation: 1, 0
- poly(ribitol phosphate) wall teichoic acid biosynthesis I (B. subtilis): 1, 0
- acetyl-CoA fermentation to butanoate II: 1, 0
- Metabolism of xenobiotics by cytochrome P450: 1, 0
- colanic acid building blocks biosynthesis: 1, 0
- long-chain fatty acid activation: 1, 0
- N-Glycan biosynthesis: 1, 0
- S-adenosyl-L-methionine cycle I: 1, 0
- Ether lipid metabolism: 1, 0
- Glycosphingolipid biosynthesis - ganglio series: 1, 0
- Penicillin and cephalosporin biosynthesis: 1, 0
- UREA CYCLE: 1, 0
- vancomycin resistance I: 1, 0
- Fluorobenzoate degradation: 1, 0
- heptadecane biosynthesis: 1, 0
- 9-decynoate biosynthesis: 1, 0
- superpathway of fatty acid biosynthesis II (plant): 1, 0
- superpathway of branched chain amino acid biosynthesis: 1, 0
- spermine and spermidine degradation I: 1, 0
- Xylene degradation: 1, 0
- superpathway of phospholipid biosynthesis I (bacteria): 1, 0
- fructoselysine and psicoselysine degradation: 1, 0
- Flavone and flavonol biosynthesis: 1, 0
- Drug metabolism - cytochrome P450: 1, 0
- sulfide oxidation III (persulfide dioxygenase): 1, 0
- ketogluconate metabolism: 1, 0
- ATP biosynthesis: 1, 0
- L-leucine degradation I: 1, 0

Biomass reaction Biomass_Bacteria: 54.613 H2O + 59.98 ATP + 0.001787 NAD + 4.5e-05 NADH + 0.000335 NADPH + 0.000112 NADP + 0.000168 CoA + 0.01128 NH3 + 0.000223 FAD + 0.000223 Pyridoxal phosphate + 0.000223 S-Adenosyl-L-methionine + 0.000279 Acetyl-CoA + 0.2557 L-Glutamate + 0.000223 Heme + 0.003008 Mn2+ + 0.5953 Glycine + 0.003008 Zn2+ + 0.4991 L-Alanine + 0.2091 GTP + 0.3334 L-Lysine + 0.2342 L-Aspartate + 0.000223 GSH + 0.00376 Sulfate + 0.2874 L-Arginine + 0.1298 CTP + 0.2557 L-Glutamine + 0.2097 L-Serine + 0.000223 TPP + 0.003008 Cu2+ + 0.1493 L-Methionine + 0.1401 UTP + 0.004512 Ca2+ + 0.05523 L-Tryptophan + 0.18 L-Phenylalanine + 0.134 L-Tyrosine + 3.1e-05 Malonyl-CoA + 9.8e-05 Succinyl-CoA + 0.08899 L-Cysteine + 0.000223 Tetrahydrofolate + 0.004512 Cl- + 0.4378 L-Leucine + 0.02481 dATP + 0.03327 Putrescine + 0.0921 L-Histidine + 0.000223 5-10-Methylenetetrahydrofolate + 0.2148 L-Proline + 0.2342 L-Asparagine + 0.003008 Co2+ + 0.4119 L-Valine + 0.2465 L-Threonine + 0.000223 10-Formyltetrahydrofolate + 0.000223 Chorismate + 0.000223 Riboflavin + 0.02561 dGTP + 0.007519 Mg + 0.006744 Spermidine + 0.2823 L-Isoleucine + 0.000223 5-Methyltetrahydrofolate + 0.02561 dCTP + 0.02481 TTP + 0.000223 Siroheme + 5.5e-05 Bactoprenyl diphosphate + 0.006767 Fe2+ + 0.006767 fe3 + 0.001345 two linked disacharide tripeptide murein units (uncrosslinked, middle of chain) + 0.000605 two disacharide linked murein units, tripeptide crosslinked tetrapeptide (A2pm->D-ala) (middle of chain) + 0.005381 two linked disacharide tetrapeptide murein units (uncrosslinked, middle of chain) + 0.005448 two disacharide linked murein units, tetrapeptide corsslinked tetrapeptide (A2pm->D-ala) (middle of chain) + 0.000673 three disacharide linked murein units (tetrapeptide crosslinked tetrapeptide (A2pm->D-ala) & tetrapeptide corsslinked tetrapeptide (A2pm->D-ala)) (middle of chain) => 59.81 ADP + 58.8062 Phosphate + 0.7498 PPi + 59.81 H+ + Biomass